# Microbial metabolism in diverse environments - Acinetobacter variabilis (part 2 of 2)
KEGG pathway avb01120
Organism: Acinetobacter variabilis (Prokaryotes > Bacteria > other Gammaproteobacteria > Acinetobacter)
Projected from a reference pathway through KEGG orthologs, so not all of it need apply to this organism.

Further reactions:
* Pyruvate + Succinate semialdehyde <=> 2,4-Dihydroxyhept-2-enedioate. Succinate semialdehyde + Pyruvate <=> 2,4-Dihydroxyhept-2-enedioate (R01647, EC 4.1.2.52). Catalysed by 4-hydroxy-2-oxoheptanedioate aldolase: RYU24_17830.
* Succinate semialdehyde <=> Succinate. Succinate semialdehyde + NAD+ + H2O <=> Succinate + NADH + H+ (R00713, EC 1.2.1.16). Catalysed by succinate-semialdehyde dehydrogenase / glutarate-semialdehyde dehydrogenase: RYU24_01990, gabD.
* Succinate semialdehyde <=> Succinate. Succinate semialdehyde + NADP+ + H2O <=> Succinate + NADPH + H+ (R00714, EC 1.2.1.16, 1.2.1.79). Catalysed by succinate-semialdehyde dehydrogenase / glutarate-semialdehyde dehydrogenase: RYU24_01990, gabD.
* (S)-3-Hydroxybutanoyl-CoA <=> Acetoacetyl-CoA. (S)-3-Hydroxybutanoyl-CoA + NADP+ <=> Acetoacetyl-CoA + NADPH + H+ (R01976, EC 1.1.1.157). Catalysed by 3-hydroxybutyryl-CoA dehydrogenase: dcaH.
* 4-Methylcatechol <=> 3-Methyl-cis,cis-hexadienedioate. 4-Methylcatechol + Oxygen <=> 3-Methyl-cis,cis-hexadienedioate (R05299, EC 1.13.11.1). Catalysed by catechol 1,2-dioxygenase: catA_1.
* 3-Methyl-cis,cis-hexadienedioate <=> 3-Methylmuconolactone (R09229, EC 5.5.1.1). Catalysed by muconate cycloisomerase: catB.
* Oxaloacetate <=> Phosphoenolpyruvate. GTP + Oxaloacetate <=> GDP + Phosphoenolpyruvate + CO2 (R00431, EC 4.1.1.32). Catalysed by phosphoenolpyruvate carboxykinase (GTP): pckG (RYU24_21650).
* Oxaloacetate <=> Phosphoenolpyruvate. ITP + Oxaloacetate <=> IDP + Phosphoenolpyruvate + CO2 (R00726, EC 4.1.1.32). Catalysed by phosphoenolpyruvate carboxykinase (GTP): pckG.
* Adipyl-CoA <=> 5-Carboxy-2-pentenoyl-CoA. Adipyl-CoA + FAD <=> 5-Carboxy-2-pentenoyl-CoA + FADH2 (R06943, EC 1.3.99.-). Catalysed by acyl-CoA dehydrogenase: dcaA (RYU24_15800).
* L-Glutamate <=> L-Glutamine. 2 L-Glutamate + NADP+ <=> L-Glutamine + 2-Oxoglutarate + NADPH + H+ (R00114, EC 1.4.1.13). Catalysed by glutamate synthase (NADPH) large chain: gltB; glutamate synthase (NADPH) small chain: gltD.
* L-Glutamate <=> 2-Oxoglutarate. L-Glutamate + NAD+ + H2O <=> 2-Oxoglutarate + Ammonia + NADH + H+ (R00243, EC 1.4.1.3). Catalysed by glutamate dehydrogenase (NAD(P)+): gdhA_1.
* 2-Oxoglutarate <=> Succinyl-CoA. 2-Oxoglutarate + CoA + NAD+ <=> Succinyl-CoA + CO2 + NADH + H+ (R08549, EC 1.2.1.105). Catalysed by 2-oxoglutarate dehydrogenase E1 component: sucA (RYU24_21890); dihydrolipoyl dehydrogenase: pdhD, lpdG; 2-oxoglutarate dehydrogenase E2 component (dihydrolipoamide succinyltransferase): sucB (RYU24_21880).
* 4-Aminobutanoate <=> Succinate semialdehyde. 4-Aminobutanoate + 2-Oxoglutarate <=> Succinate semialdehyde + L-Glutamate (R01648, EC 2.6.1.19). Catalysed by 4-aminobutyrate aminotransferase: gabT (RYU24_11680).
* L-Glutamate <=> L-Glutamyl-tRNA(Glu). tRNA(Glu) + L-Glutamate + ATP <=> L-Glutamyl-tRNA(Glu) + Diphosphate + AMP (R05578, EC 6.1.1.17). Catalysed by glutamyl-tRNA synthetase: gltX (RYU24_03250).
* L-Glutamyl-tRNA(Glu) <=> (S)-4-Amino-5-oxopentanoate. L-Glutamyl-tRNA(Glu) + NADPH + H+ <=> (S)-4-Amino-5-oxopentanoate + tRNA(Glu) + NADP+ (R04109, EC 1.2.1.70). Catalysed by glutamyl-tRNA reductase: hemA (RYU24_08680).
* (S)-4-Amino-5-oxopentanoate <=> 5-Aminolevulinate. 5-Aminolevulinate <=> (S)-4-Amino-5-oxopentanoate (R02272, EC 5.4.3.8). Catalysed by glutamate-1-semialdehyde 2,1-aminomutase: hemL (RYU24_18980).
* 5-Aminolevulinate <=> Porphobilinogen. 2 5-Aminolevulinate <=> Porphobilinogen + 2 H2O (R00036, EC 4.2.1.24). Catalysed by porphobilinogen synthase: hemB (RYU24_23270).
* Porphobilinogen <=> Hydroxymethylbilane. 4 Porphobilinogen + H2O <=> Hydroxymethylbilane + 4 Ammonia (R00084, EC 2.5.1.61). Catalysed by hydroxymethylbilane synthase: hemC (RYU24_28200).
* Hydroxymethylbilane <=> Uroporphyrinogen III. Hydroxymethylbilane <=> Uroporphyrinogen III + H2O (R03165, EC 4.2.1.75). Catalysed by uroporphyrinogen-III synthase: hemD (RYU24_28190).
* Uroporphyrinogen III <=> Precorrin 2. 2 S-Adenosyl-L-methionine + Uroporphyrinogen III <=> 2 S-Adenosyl-L-homocysteine + Precorrin 2 (R03194, EC 2.1.1.107). Catalysed by uroporphyrin-III C-methyltransferase / precorrin-2 dehydrogenase / sirohydrochlorin ferrochelatase: cysG (RYU24_08400).
* Precorrin 2 <=> Sirohydrochlorin. Precorrin 2 + NAD+ <=> Sirohydrochlorin + NADH + H+ (R03947, EC 1.3.1.76). Catalysed by uroporphyrin-III C-methyltransferase / precorrin-2 dehydrogenase / sirohydrochlorin ferrochelatase: cysG.
* Isocitrate <=> Glyoxylate. Isocitrate <=> Succinate + Glyoxylate (R00479, EC 4.1.3.1). Catalysed by isocitrate/methylisocitrate lyase: aceA.
* 3-Phospho-D-glycerate <=> 3-Phosphonooxypyruvate. 3-Phospho-D-glycerate + NAD+ <=> 3-Phosphonooxypyruvate + NADH + H+ (R01513, EC 1.1.1.95). Catalysed by D-3-phosphoglycerate dehydrogenase / 2-oxoglutarate reductase: serA (RYU24_03930).
* D-Ribose 5-phosphate <=> 5-Phospho-alpha-D-ribose 1-diphosphate. ATP + D-Ribose 5-phosphate <=> AMP + 5-Phospho-alpha-D-ribose 1-diphosphate (R01049, EC 2.7.6.1). Catalysed by ribose-phosphate pyrophosphokinase: prs (RYU24_08640).
* L-Serine <=> O-Acetyl-L-serine. L-Serine + Acetyl-CoA <=> O-Acetyl-L-serine + CoA (R00586, EC 2.3.1.30). Catalysed by serine O-acetyltransferase: RYU24_00760, cysE (RYU24_18390).
* Hydrogen sulfide + O-Acetyl-L-serine <=> Acetate + L-Cysteine. O-Acetyl-L-serine + Hydrogen sulfide <=> L-Cysteine + Acetate (R00897, EC 2.5.1.47). Catalysed by cysteine synthase: cysK (RYU24_15170).
* L-Serine <=> 5,10-Methylenetetrahydromethanopterin. L-Serine + 5,6,7,8-Tetrahydromethanopterin <=> 5,10-Methylenetetrahydromethanopterin + Glycine + H2O (R09099, EC 2.1.2.1). Catalysed by glycine hydroxymethyltransferase: glyA.
* 2-Phospho-D-glycerate <=> 3-Phospho-D-glycerate (R01518, EC 5.4.2.12). Catalysed by 2,3-bisphosphoglycerate-independent phosphoglycerate mutase: gpmI (RYU24_02590).
* alpha-D-Glucose 6-phosphate <=> beta-D-Fructose 6-phosphate (R02740, EC 5.3.1.9). Catalysed by glucose-6-phosphate isomerase: pgi.
* Toluate <=> cis-1,2-Dihydroxy-4-methylcyclohexa-3,5-diene-1-carboxylate. Toluate + Oxygen + NADPH + H+ <=> cis-1,2-Dihydroxy-4-methylcyclohexa-3,5-diene-1-carboxylate + NADP+ (R05291, EC 1.14.12.-). Catalysed by benzoate/toluate 1,2-dioxygenase subunit alpha: benA; benzoate/toluate 1,2-dioxygenase subunit beta: benB; benzoate/toluate 1,2-dioxygenase reductase component: benC.
* cis-1,2-Dihydroxy-4-methylcyclohexa-3,5-diene-1-carboxylate <=> 4-Methylcatechol. cis-1,2-Dihydroxy-4-methylcyclohexa-3,5-diene-1-carboxylate + NADP+ <=> 4-Methylcatechol + CO2 + NADPH + H+ (R05293, EC 1.3.1.67). Catalysed by dihydroxycyclohexadiene carboxylate dehydrogenase: benD.
* 4-Maleylacetoacetate <=> 4-Fumarylacetoacetate (R03181, EC 5.2.1.2). Catalysed by maleylacetoacetate isomerase: hmgA (RYU24_23190).
* Benzoate <=> (1R,6S)-1,6-Dihydroxycyclohexa-2,4-diene-1-carboxylate. Benzoate + NADPH + H+ + Oxygen <=> (1R,6S)-1,6-Dihydroxycyclohexa-2,4-diene-1-carboxylate + NADP+ (R05622, EC 1.14.12.10). Catalysed by benzoate/toluate 1,2-dioxygenase subunit alpha: benA; benzoate/toluate 1,2-dioxygenase subunit beta: benB; benzoate/toluate 1,2-dioxygenase reductase component: benC.
* S-(Hydroxymethyl)glutathione <=> S-Formylglutathione. S-(Hydroxymethyl)glutathione + NAD+ <=> S-Formylglutathione + NADH + H+ (R06983, EC 1.1.1.284). Catalysed by S-(hydroxymethyl)glutathione dehydrogenase / alcohol dehydrogenase: adhC (RYU24_15010).
* S-Formylglutathione <=> Formate. S-Formylglutathione + H2O <=> Formate + Glutathione (R00527, EC 3.1.2.12). Catalysed by S-formylglutathione hydrolase: esd (RYU24_24490).
* D-Gluconic acid <=> 2-Keto-D-gluconic acid. D-Gluconic acid + NADP+ <=> 2-Keto-D-gluconic acid + NADPH + H+ (R01739, EC 1.1.1.215). Catalysed by glyoxylate/hydroxypyruvate/2-ketogluconate reductase: tkrA.
* L-Aspartate 4-semialdehyde <=> (2S,4S)-4-Hydroxy-2,3,4,5-tetrahydrodipicolinate. L-Aspartate 4-semialdehyde + Pyruvate <=> (2S,4S)-4-Hydroxy-2,3,4,5-tetrahydrodipicolinate + H2O (R10147, EC 4.3.3.7). Catalysed by 4-hydroxy-tetrahydrodipicolinate synthase: dapA (RYU24_29610).
* L-2,4-Diaminobutanoate <=> 1,3-Diaminopropane. L-2,4-Diaminobutanoate <=> 1,3-Diaminopropane + CO2 (R07650, EC 4.1.1.86). Catalysed by L-2,4-diaminobutyrate decarboxylase: ddc (RYU24_20210).
* 3-Hydroxypimeloyl-CoA <=> 3-Oxopimeloyl-CoA. 3-Hydroxypimeloyl-CoA + NAD+ <=> 3-Oxopimeloyl-CoA + NADH + H+ (R05305, EC 1.1.1.35). Catalysed by 3-hydroxyacyl-CoA dehydrogenase / enoyl-CoA hydratase / 3-hydroxybutyryl-CoA epimerase: RYU24_06780; 3-hydroxyacyl-CoA dehydrogenase / enoyl-CoA hydratase / 3-hydroxybutyryl-CoA epimerase / enoyl-CoA isomerase: fadB.
* 3-Oxopimeloyl-CoA <=> Glutaryl-CoA. 3-Oxopimeloyl-CoA + CoA <=> Glutaryl-CoA + Acetyl-CoA (R05586, EC 2.3.1.16). Catalysed by acetyl-CoA acyltransferase: fadA_2.
* 5-Hydroxyisourate <=> 5-Hydroxy-2-oxo-4-ureido-2,5-dihydro-1H-imidazole-5-carboxylate. 5-Hydroxyisourate + H2O <=> 5-Hydroxy-2-oxo-4-ureido-2,5-dihydro-1H-imidazole-5-carboxylate (R06601, EC 3.5.2.17). Catalysed by 5-hydroxyisourate hydrolase: yedX (RYU24_11170), RYU24_16620.
* 5-Hydroxy-2-oxo-4-ureido-2,5-dihydro-1H-imidazole-5-carboxylate <=> (S)-Allantoin. 5-Hydroxy-2-oxo-4-ureido-2,5-dihydro-1H-imidazole-5-carboxylate <=> (S)-Allantoin + CO2 (R06604, EC 4.1.1.97). Catalysed by 2-oxo-4-hydroxy-4-carboxy-5-ureidoimidazoline decarboxylase: uao (RYU24_16630).
* (S)-Allantoin <=> Allantoate. (S)-Allantoin + H2O <=> Allantoate (R02425, EC 3.5.2.5). Catalysed by allantoinase: cda1 (RYU24_16640).
* Allantoate <=> (S)-Ureidoglycolate + Urea. Allantoate + H2O <=> (S)-Ureidoglycolate + Urea (R02422, EC 3.5.3.4). Catalysed by allantoicase: alc (RYU24_16580).
* Urea <=> HCO3- + Ammonia. Urea + 2 H2O <=> HCO3- + 2 Ammonia (R13420, EC 3.5.1.5). Catalysed by urease subunit alpha: ureC (RYU24_16660); urease subunit beta: ureB (RYU24_16670); urease subunit gamma: ureA (RYU24_16680).
* Ammonia <=> L-Glutamine. ATP + L-Glutamate + Ammonia <=> ADP + Orthophosphate + L-Glutamine (R00253, EC 6.3.1.2). Catalysed by glutamine synthetase: glnA (RYU24_20660).
* Urate <=> 5-Hydroxyisourate. Urate + NADH + H+ + Oxygen <=> 5-Hydroxyisourate + NAD+ + H2O (R09514, EC 1.14.13.113). Catalysed by FAD-dependent urate hydroxylase: aba2 (RYU24_16570).
* Acrylic acid <=> Acrylamide. Acrylic acid + Ammonia <=> Acrylamide + H2O (R05551, EC 3.5.1.4). Catalysed by amidase: RYU24_17010.
* 3'-Phosphoadenylyl sulfate <=> Adenylyl sulfate. 3'-Phosphoadenylyl sulfate + H2O <=> Adenylyl sulfate + Orthophosphate (R00508, EC 3.1.3.7). Catalysed by 3'(2'), 5'-bisphosphate nucleotidase: cysQ (RYU24_18010).
* O-Succinyl-L-homoserine + Hydrogen sulfide <=> L-Homocysteine + Succinate (R01288, EC 2.5.1.-). Catalysed by O-succinylhomoserine sulfhydrylase: metZ (RYU24_14390).
* 3-Oxoadipate <=> 3-Oxoadipyl-CoA. Succinyl-CoA + 3-Oxoadipate <=> Succinate + 3-Oxoadipyl-CoA (R02990, EC 2.8.3.6). Catalysed by 3-oxoadipate CoA-transferase, alpha subunit: catI (RYU24_15320), dcaI (RYU24_15830); 3-oxoadipate CoA-transferase, beta subunit: pcaJ (RYU24_15310), dcaJ (RYU24_15840).
* Thiosulfate <=> Sulfite. Thiosulfate + Cyanide ion <=> Sulfite + Thiocyanate (R01931, EC 2.8.1.1). Catalysed by thiosulfate/3-mercaptopyruvate sulfurtransferase: rhdA (RYU24_29460).
* D-Glucose 1-phosphate <=> UDP-glucose. UTP + D-Glucose 1-phosphate <=> Diphosphate + UDP-glucose (R00289, EC 2.7.7.9). Catalysed by UTP--glucose-1-phosphate uridylyltransferase: galU (RYU24_00930).
* UDP-glucose <=> UDP-glucuronate. UDP-glucose + H2O + 2 NAD+ <=> UDP-glucuronate + 2 NADH + 2 H+ (R00286, EC 1.1.1.22). Catalysed by UDPglucose 6-dehydrogenase: udg (RYU24_00940).
* O-Phospho-L-serine <=> L-Serine. O-Phospho-L-serine + H2O <=> L-Serine + Orthophosphate (R00582, EC 3.1.3.3). Catalysed by phosphoserine phosphatase: serB (RYU24_29530); phosphoserine / homoserine phosphotransferase: thrH (RYU24_22630).
* Ethanol <=> Acetaldehyde. Ethanol + NADP+ <=> Acetaldehyde + NADPH + H+ (R00746, EC 1.1.1.2). Catalysed by alcohol/geraniol dehydrogenase (NADP+): yjgB (RYU24_00560).
* Ethanol <=> Acetaldehyde. Ethanol + NAD+ <=> Acetaldehyde + NADH + H+ (R00754, EC 1.1.1.1). Catalysed by alcohol dehydrogenase: dhaT (RYU24_08450), gbsB (RYU24_12910); S-(hydroxymethyl)glutathione dehydrogenase / alcohol dehydrogenase: adhC.
* D-Fructose 1-phosphate <=> Glycerone phosphate. D-Fructose 1-phosphate <=> Glycerone phosphate + D-Glyceraldehyde (R02568, EC 4.1.2.13). Catalysed by fructose-bisphosphate aldolase, class II: fba.
* D-Glucose 1-phosphate <=> alpha-D-Glucose 6-phosphate (R00959, EC 5.4.2.2). Catalysed by phosphomannomutase / phosphoglucomutase: algC (RYU24_23600).
* Butanal <=> Butanoyl-CoA. Butanal + CoA + NAD+ <=> Butanoyl-CoA + NADH + H+ (R01172, EC 1.2.1.10, 1.2.1.87). Catalysed by acetaldehyde/propanal dehydrogenase: RYU24_27160.
* Benzoyl phosphate <=> Benzoate. Benzoyl phosphate + H2O <=> Benzoate + Orthophosphate (R01421, EC 3.6.1.7). Catalysed by acylphosphatase: RYU24_12030.
* Pyridoxamine <=> Pyridoxal. Pyridoxamine + H2O + Oxygen <=> Pyridoxal + Ammonia + Hydrogen peroxide (R01710, EC 1.4.3.5). Catalysed by pyridoxamine 5'-phosphate oxidase: pdxH (RYU24_28960).
* Pyridoxine <=> Pyridoxal. Pyridoxine + Oxygen <=> Pyridoxal + Hydrogen peroxide (R01711, EC 1.4.3.5). Catalysed by pyridoxamine 5'-phosphate oxidase: pdxH.
* L-Homoserine <=> O-Phospho-L-homoserine. ATP + L-Homoserine <=> ADP + O-Phospho-L-homoserine (R01771, EC 2.7.1.39). Catalysed by phosphoserine / homoserine phosphotransferase: thrH; homoserine kinase type II: thrB (RYU24_28470).
* O-Phospho-L-homoserine <=> L-Threonine. O-Phospho-L-homoserine + H2O <=> L-Threonine + Orthophosphate (R01466, EC 4.2.3.1). Catalysed by threonine synthase: thrC (RYU24_02650).
* L-Homoserine <=> L-Aspartate 4-semialdehyde. L-Homoserine + NAD+ <=> L-Aspartate 4-semialdehyde + NADH + H+ (R01773, EC 1.1.1.3). Catalysed by homoserine dehydrogenase: hom (RYU24_02660).
* L-Homoserine <=> L-Aspartate 4-semialdehyde. L-Homoserine + NADP+ <=> L-Aspartate 4-semialdehyde + NADPH + H+ (R01775, EC 1.1.1.3). Catalysed by homoserine dehydrogenase: hom.
* L-Homoserine <=> O-Succinyl-L-homoserine. Succinyl-CoA + L-Homoserine <=> CoA + O-Succinyl-L-homoserine (R01777, EC 2.3.1.46). Catalysed by homoserine O-acetyltransferase/O-succinyltransferase: metX (RYU24_26290).
* N-Succinyl-LL-2,6-diaminoheptanedioate <=> LL-2,6-Diaminoheptanedioate. N-Succinyl-LL-2,6-diaminoheptanedioate + H2O <=> Succinate + LL-2,6-Diaminoheptanedioate (R02734, EC 3.5.1.18). Catalysed by succinyl-diaminopimelate desuccinylase: dapE (RYU24_07900).
* LL-2,6-Diaminoheptanedioate <=> meso-2,6-Diaminoheptanedioate (R02735, EC 5.1.1.7). Catalysed by diaminopimelate epimerase: dapF (RYU24_09330).
* meso-2,6-Diaminoheptanedioate <=> L-Lysine. meso-2,6-Diaminoheptanedioate <=> L-Lysine + CO2 (R00451, EC 4.1.1.20). Catalysed by diaminopimelate decarboxylase: lysA (RYU24_09320).
* D-Fructose <=> D-Fructose 1-phosphate. Protein N(pi)-phospho-L-histidine + D-Fructose <=> Protein histidine + D-Fructose 1-phosphate (R03232, EC 2.7.1.202). Catalysed by fructose PTS system EIIBC or EIIC component: fruA (RYU24_01360).
* 2-Carboxy-2,5-dihydro-5-oxofuran-2-acetate <=> 2-Oxo-2,3-dihydrofuran-5-acetate. 2-Carboxy-2,5-dihydro-5-oxofuran-2-acetate <=> 2-Oxo-2,3-dihydrofuran-5-acetate + CO2 (R03470, EC 4.1.1.44). Catalysed by 4-carboxymuconolactone decarboxylase: pcaC (RYU24_20480).
* Geraniol <=> Geranial. Geraniol + NADP+ <=> Geranial + NADPH + H+ (R03581, EC 1.1.1.183). Catalysed by alcohol/geraniol dehydrogenase (NADP+): yjgB.
* 3-Hydroxy-3-(4-methylpent-3-en-1-yl)glutaryl-CoA <=> 7-Methyl-3-oxo-6-octenoyl-CoA. 3-Hydroxy-3-(4-methylpent-3-en-1-yl)glutaryl-CoA <=> 7-Methyl-3-oxo-6-octenoyl-CoA + Acetate (R08090, EC 4.1.3.4). Catalysed by hydroxymethylglutaryl-CoA lyase: mvaB (RYU24_19580).
* 7-Methyl-3-oxo-6-octenoyl-CoA <=> 5-Methylhex-4-enoyl-CoA + Acetyl-CoA. 7-Methyl-3-oxo-6-octenoyl-CoA + CoA <=> 5-Methylhex-4-enoyl-CoA + Acetyl-CoA (R08091, EC 2.3.1.16). Catalysed by acetyl-CoA acyltransferase: fadA_2.
* (2E)-5-Methylhexa-2,4-dienoyl-CoA <=> 3-Hydroxy-5-methylhex-4-enoyl-CoA. (2E)-5-Methylhexa-2,4-dienoyl-CoA + H2O <=> 3-Hydroxy-5-methylhex-4-enoyl-CoA (R08093, EC 4.2.1.17). Catalysed by enoyl-CoA hydratase: dcaE; 3-hydroxyacyl-CoA dehydrogenase / enoyl-CoA hydratase / 3-hydroxybutyryl-CoA epimerase: RYU24_06780; 3-hydroxyacyl-CoA dehydrogenase / enoyl-CoA hydratase / 3-hydroxybutyryl-CoA epimerase / enoyl-CoA isomerase: fadB.
* 3-Hydroxy-5-methylhex-4-enoyl-CoA <=> 5-Methyl-3-oxo-4-hexenoyl-CoA. 3-Hydroxy-5-methylhex-4-enoyl-CoA + NAD+ <=> 5-Methyl-3-oxo-4-hexenoyl-CoA + NADH + H+ (R08094, EC 1.1.1.35). Catalysed by 3-hydroxyacyl-CoA dehydrogenase / enoyl-CoA hydratase / 3-hydroxybutyryl-CoA epimerase: RYU24_06780; 3-hydroxyacyl-CoA dehydrogenase / enoyl-CoA hydratase / 3-hydroxybutyryl-CoA epimerase / enoyl-CoA isomerase: fadB.
* 5-Methyl-3-oxo-4-hexenoyl-CoA <=> 3-Methylcrotonyl-CoA. 5-Methyl-3-oxo-4-hexenoyl-CoA + CoA <=> 3-Methylcrotonyl-CoA + Acetyl-CoA (R08095, EC 2.3.1.16). Catalysed by acetyl-CoA acyltransferase: fadA_2.
* O-Phospho-L-serine <=> 3-Phosphonooxypyruvate. O-Phospho-L-serine + 2-Oxoglutarate <=> 3-Phosphonooxypyruvate + L-Glutamate (R04173, EC 2.6.1.52). Catalysed by phosphoserine aminotransferase: serC (RYU24_09490).
* 2,3,4,5-Tetrahydrodipicolinate <=> (2S,4S)-4-Hydroxy-2,3,4,5-tetrahydrodipicolinate. 2,3,4,5-Tetrahydrodipicolinate + NAD+ + H2O <=> (2S,4S)-4-Hydroxy-2,3,4,5-tetrahydrodipicolinate + NADH + H+ (R04198, EC 1.17.1.8). Catalysed by 4-hydroxy-tetrahydrodipicolinate reductase: dapB (RYU24_00500).
* 2,3,4,5-Tetrahydrodipicolinate <=> (2S,4S)-4-Hydroxy-2,3,4,5-tetrahydrodipicolinate. 2,3,4,5-Tetrahydrodipicolinate + NADP+ + H2O <=> (2S,4S)-4-Hydroxy-2,3,4,5-tetrahydrodipicolinate + NADPH + H+ (R04199, EC 1.17.1.8). Catalysed by 4-hydroxy-tetrahydrodipicolinate reductase: dapB.
* 3-Chloro-cis,cis-muconate <=> Protoanemonin. 3-Chloro-cis,cis-muconate <=> Protoanemonin + Hydrochloric acid + CO2 (R05390, EC 5.5.1.1). Catalysed by muconate cycloisomerase: catB.
* 2,3,4,5-Tetrahydrodipicolinate <=> N-Succinyl-2-L-amino-6-oxoheptanedioate. Succinyl-CoA + 2,3,4,5-Tetrahydrodipicolinate + H2O <=> CoA + N-Succinyl-2-L-amino-6-oxoheptanedioate (R04365, EC 2.3.1.117). Catalysed by 2,3,4,5-tetrahydropyridine-2,6-dicarboxylate N-succinyltransferase: dapD (RYU24_10020).
* N-Succinyl-LL-2,6-diaminoheptanedioate <=> N-Succinyl-2-L-amino-6-oxoheptanedioate. N-Succinyl-LL-2,6-diaminoheptanedioate + 2-Oxoglutarate <=> N-Succinyl-2-L-amino-6-oxoheptanedioate + L-Glutamate (R04475, EC 2.6.1.17). Catalysed by acetylornithine/N-succinyldiaminopimelate aminotransferase: argD (RYU24_19910); N-succinyldiaminopimelate aminotransferase: dapL (RYU24_11330).
* Chloroacetaldehyde <=> Chloroacetic acid. Chloroacetaldehyde + NAD+ + H2O <=> Chloroacetic acid + NADH + H+ (R05286, EC 1.2.1.3). Catalysed by aldehyde dehydrogenase (NAD+): RYU24_12660.
* 4-Methylmuconolactone <=> 3-Methyl-cis,cis-hexadienedioate (R05300, EC 5.5.1.1). Catalysed by muconate cycloisomerase: catB.
* trans-3-Chloro-2-propene-1-ol <=> trans-3-Chloroallyl aldehyde. trans-3-Chloro-2-propene-1-ol + NAD+ <=> trans-3-Chloroallyl aldehyde + NADH + H+ (R05233, EC 1.1.1.1). Catalysed by alcohol dehydrogenase: dhaT, gbsB; S-(hydroxymethyl)glutathione dehydrogenase / alcohol dehydrogenase: adhC.
* trans-3-Chloroallyl aldehyde <=> trans-3-Chloroacrylic acid. trans-3-Chloroallyl aldehyde + H2O <=> trans-3-Chloroacrylic acid + 2 H+ (R05237, EC 1.2.1.3). Catalysed by aldehyde dehydrogenase (NAD+): RYU24_12660.
* cis-3-Chloro-2-propene-1-ol <=> cis-3-Chloroallyl aldehyde. cis-3-Chloro-2-propene-1-ol + NAD+ <=> cis-3-Chloroallyl aldehyde + NADH + H+ (R05234, EC 1.1.1.1). Catalysed by alcohol dehydrogenase: dhaT, gbsB; S-(hydroxymethyl)glutathione dehydrogenase / alcohol dehydrogenase: adhC.
* cis-3-Chloroallyl aldehyde <=> cis-3-Chloroacrylic acid. cis-3-Chloroallyl aldehyde + H2O <=> cis-3-Chloroacrylic acid + 2 H+ (R05238, EC 1.2.1.3). Catalysed by aldehyde dehydrogenase (NAD+): RYU24_12660.
* 2-Hydroxy-6-oxoocta-2,4,7-trienoate <=> 2-Hydroxy-2,4-pentadienoate + Acrylic acid. 2-Hydroxy-6-oxoocta-2,4,7-trienoate + H2O <=> 2-Hydroxy-2,4-pentadienoate + Acrylic acid (R05362, EC 3.7.1.9). Catalysed by 2-hydroxymuconate-semialdehyde hydrolase: RYU24_27110.
* Benzoylacetyl-CoA <=> Benzoyl-CoA. Benzoylacetyl-CoA + CoA <=> Benzoyl-CoA + Acetyl-CoA (R05506, EC 2.3.1.16). Catalysed by acetyl-CoA acyltransferase: fadA_2.
* 3-(2,3-Dihydroxyphenyl)propanoate <=> 2-Hydroxy-6-oxonona-2,4-diene-1,9-dioate. 3-(2,3-Dihydroxyphenyl)propanoate + Oxygen <=> 2-Hydroxy-6-oxonona-2,4-diene-1,9-dioate (R04376, EC 1.13.11.16). Catalysed by 2,3-dihydroxyphenylpropionate 1,2-dioxygenase: mhpB.
* 3-(3-Hydroxyphenyl)propanoic acid <=> 3-(2,3-Dihydroxyphenyl)propanoate. 3-(3-Hydroxyphenyl)propanoic acid + Oxygen + NADH + H+ <=> 3-(2,3-Dihydroxyphenyl)propanoate + H2O + NAD+ (R06786, EC 1.14.13.127). Catalysed by 3-(3-hydroxy-phenyl)propionate hydroxylase: RYU24_08110.
* Phenylpropanoate <=> cis-3-(Carboxy-ethyl)-3,5-cyclo-hexadiene-1,2-diol. Phenylpropanoate + Oxygen + NADH + H+ <=> cis-3-(Carboxy-ethyl)-3,5-cyclo-hexadiene-1,2-diol + NAD+ (R06782, EC 1.14.12.19). Catalysed by 3-phenylpropionate/trans-cinnamate dioxygenase ferredoxin reductase component: hcaD; 3-phenylpropionate/trans-cinnamate dioxygenase subunit alpha: hcaE; 3-phenylpropionate/trans-cinnamate dioxygenase subunit beta: hcaF; 3-phenylpropionate/trans-cinnamate dioxygenase ferredoxin component: hcaC.
* cis-3-(Carboxy-ethyl)-3,5-cyclo-hexadiene-1,2-diol <=> 3-(2,3-Dihydroxyphenyl)propanoate. cis-3-(Carboxy-ethyl)-3,5-cyclo-hexadiene-1,2-diol + NAD+ <=> 3-(2,3-Dihydroxyphenyl)propanoate + NADH + H+ (R06784, EC 1.3.1.87). Catalysed by 2,3-dihydroxy-2,3-dihydrophenylpropionate dehydrogenase: hcaB.
* 4-Chlorocatechol <=> 3-Chloro-cis,cis-muconate. 4-Chlorocatechol + Oxygen <=> 3-Chloro-cis,cis-muconate (R04258, EC 1.13.11.1). Catalysed by catechol 1,2-dioxygenase: catA_1.
* Urea-1-carboxylate <=> CO2. Urea-1-carboxylate + H2O <=> 2 CO2 + 2 Ammonia (R00005, EC 3.5.1.54). Catalysed by allophanate hydrolase: RYU24_15600.
* 1-Hydroxymethylnaphthalene <=> 1-Naphthaldehyde. 1-Hydroxymethylnaphthalene + NAD+ <=> 1-Naphthaldehyde + NADH + H+ (R06917, EC 1.1.1.1). Catalysed by alcohol dehydrogenase: dhaT, gbsB; S-(hydroxymethyl)glutathione dehydrogenase / alcohol dehydrogenase: adhC.
* (2-Naphthyl)methanol <=> 2-Naphthaldehyde. (2-Naphthyl)methanol + NAD+ <=> 2-Naphthaldehyde + NADH + H+ (R06927, EC 1.1.1.1). Catalysed by alcohol dehydrogenase: dhaT, gbsB; S-(hydroxymethyl)glutathione dehydrogenase / alcohol dehydrogenase: adhC.
* 2-Phenylacetamide <=> Phenylacetic acid. 2-Phenylacetamide + H2O <=> Phenylacetic acid + Ammonia (R02540, EC 3.5.1.4). Catalysed by amidase: RYU24_17010.
* Thiobenzamide <=> Thiobenzamide S-oxide. Thiobenzamide + Oxygen + NADPH + H+ <=> Thiobenzamide S-oxide + NADP+ + H2O (R07836, EC 1.14.13.-). Catalysed by monooxygenase: hapE (RYU24_04770).
* Thiobenzamide S-oxide <=> Thiobenzamide S,S-dioxide. Thiobenzamide S-oxide + NADPH + H+ + Oxygen <=> Thiobenzamide S,S-dioxide + NADP+ + H2O (R07837, EC 1.14.13.-). Catalysed by monooxygenase: hapE.
* Benzamide <=> Benzoate. Benzamide + H2O <=> Benzoate + Ammonia (R05590, EC 3.5.1.4). Catalysed by amidase: RYU24_17010.
* Trinitrotoluene <=> 4-Hydroxylamino-2,6-dinitrotoluene. Trinitrotoluene + 2 NADPH + 2 H+ <=> 4-Hydroxylamino-2,6-dinitrotoluene + 2 NADP+ + H2O (R08014, EC 1.-.-.-). Catalysed by nitroreductase / dihydropteridine reductase: nfnB (RYU24_17850).
* Trinitrotoluene <=> 4-Hydroxylamino-2,6-dinitrotoluene. Trinitrotoluene + 2 NADH + 2 H+ <=> 4-Hydroxylamino-2,6-dinitrotoluene + 2 NAD+ + H2O (R08017, EC 1.-.-.-). Catalysed by nitroreductase / dihydropteridine reductase: nfnB.
* Trinitrotoluene <=> 2-Hydroxylamino-4,6-dinitrotoluene. Trinitrotoluene + 2 NADH + 2 H+ <=> 2-Hydroxylamino-4,6-dinitrotoluene + 2 NAD+ + H2O (R08042, EC 1.-.-.-). Catalysed by nitroreductase / dihydropteridine reductase: nfnB.
* Nerol <=> cis-Citral. Nerol + NADP+ <=> cis-Citral + NADPH + H+ (R08083, EC 1.1.1.183). Catalysed by alcohol/geraniol dehydrogenase (NADP+): yjgB.
* Citronellate <=> Citronellyl-CoA. Citronellate + CoA + ATP <=> Citronellyl-CoA + AMP + Diphosphate (R08088, EC 6.2.1.-). Catalysed by citronellyl-CoA synthetase: RYU24_27210.
* 2-Fluorobenzoate <=> 2-Fluorocyclohexadiene-cis,cis-1,2-diol-1-carboxylate. 2-Fluorobenzoate + NADH + H+ + Oxygen <=> 2-Fluorocyclohexadiene-cis,cis-1,2-diol-1-carboxylate + NAD+ (R08100, EC 1.14.12.10). Catalysed by benzoate/toluate 1,2-dioxygenase subunit alpha: benA; benzoate/toluate 1,2-dioxygenase subunit beta: benB; benzoate/toluate 1,2-dioxygenase reductase component: benC.
* 2-Fluorobenzoate <=> 6-Fluorocyclohexadiene-cis,cis-1,2-diol-1-carboxylate. 2-Fluorobenzoate + NADH + H+ + Oxygen <=> 6-Fluorocyclohexadiene-cis,cis-1,2-diol-1-carboxylate + NAD+ (R08101, EC 1.14.12.10). Catalysed by benzoate/toluate 1,2-dioxygenase subunit alpha: benA; benzoate/toluate 1,2-dioxygenase subunit beta: benB; benzoate/toluate 1,2-dioxygenase reductase component: benC.
* 3-Fluorocatechol <=> 2-Fluoro-cis,cis-muconate. 3-Fluorocatechol + Oxygen <=> 2-Fluoro-cis,cis-muconate (R08114, EC 1.13.11.1). Catalysed by catechol 1,2-dioxygenase: catA_1.
* 4-Fluorocatechol <=> 3-Fluoro-cis,cis-muconate. 4-Fluorocatechol + Oxygen <=> 3-Fluoro-cis,cis-muconate (R08115, EC 1.13.11.1). Catalysed by catechol 1,2-dioxygenase: catA_1.
* 3-Fluoro-cis,cis-muconate <=> 4-Fluoromuconolactone (R08116, EC 5.5.1.1). Catalysed by muconate cycloisomerase: catB.
* 3-Fluorobenzoate <=> 3-Fluorocyclohexadiene-cis,cis-1,2-diol-1-carboxylate. 3-Fluorobenzoate + NADH + Oxygen + H+ <=> 3-Fluorocyclohexadiene-cis,cis-1,2-diol-1-carboxylate + NAD+ (R08108, EC 1.14.12.10). Catalysed by benzoate/toluate 1,2-dioxygenase subunit alpha: benA; benzoate/toluate 1,2-dioxygenase subunit beta: benB; benzoate/toluate 1,2-dioxygenase reductase component: benC.
* 3-Fluorocyclohexadiene-cis,cis-1,2-diol-1-carboxylate <=> 3-Fluorocatechol. 3-Fluorocyclohexadiene-cis,cis-1,2-diol-1-carboxylate + NAD+ <=> 3-Fluorocatechol + NADH + CO2 + H+ (R08111, EC 1.3.1.25). Catalysed by dihydroxycyclohexadiene carboxylate dehydrogenase: benD.
* 3-Fluorobenzoate <=> 5-Fluorocyclohexadiene-cis,cis-1,2-diol-1-carboxylate. 3-Fluorobenzoate + NADH + H+ + Oxygen <=> 5-Fluorocyclohexadiene-cis,cis-1,2-diol-1-carboxylate + NAD+ (R08109, EC 1.14.12.10). Catalysed by benzoate/toluate 1,2-dioxygenase subunit alpha: benA; benzoate/toluate 1,2-dioxygenase subunit beta: benB; benzoate/toluate 1,2-dioxygenase reductase component: benC.
* 5-Fluorocyclohexadiene-cis,cis-1,2-diol-1-carboxylate <=> 4-Fluorocatechol. 5-Fluorocyclohexadiene-cis,cis-1,2-diol-1-carboxylate + NAD+ <=> 4-Fluorocatechol + NADH + CO2 + H+ (R08112, EC 1.3.1.25). Catalysed by dihydroxycyclohexadiene carboxylate dehydrogenase: benD.
* 4-Fluorobenzoate <=> 4-Fluorocyclohexadiene-cis,cis-1,2-diol-1-carboxylate. 4-Fluorobenzoate + NADH + H+ + Oxygen <=> 4-Fluorocyclohexadiene-cis,cis-1,2-diol-1-carboxylate + NAD+ (R08110, EC 1.14.12.10). Catalysed by benzoate/toluate 1,2-dioxygenase subunit alpha: benA; benzoate/toluate 1,2-dioxygenase subunit beta: benB; benzoate/toluate 1,2-dioxygenase reductase component: benC.
* 4-Fluorocyclohexadiene-cis,cis-1,2-diol-1-carboxylate <=> 4-Fluorocatechol. 4-Fluorocyclohexadiene-cis,cis-1,2-diol-1-carboxylate + NAD+ <=> 4-Fluorocatechol + NADH + CO2 + H+ (R08113, EC 1.3.1.25). Catalysed by dihydroxycyclohexadiene carboxylate dehydrogenase: benD.
* Tetrachlorocatechol <=> Tetrachloro-cis,cis-muconate. Tetrachlorocatechol + Oxygen <=> Tetrachloro-cis,cis-muconate (R09134, EC 1.13.11.1). Catalysed by catechol 1,2-dioxygenase: catA_1.
* Methanesulfonic acid <=> Sulfite. Methanesulfonic acid + Reduced FMN + Oxygen <=> FMN + Sulfite + H2O + Formaldehyde (R10206, EC 1.14.14.34, 1.14.14.5). Catalysed by FMN reductase: msuE (RYU24_28800); alkanesulfonate monooxygenase: ssuD_1 (RYU24_01480), ssuD_3 (RYU24_29850).
* 3,24-Dioxocholest-4-en-26-oyl-CoA <=> 3-Oxochol-4-en-24-oyl-CoA. 3,24-Dioxocholest-4-en-26-oyl-CoA + CoA <=> 3-Oxochol-4-en-24-oyl-CoA + Propanoyl-CoA (R13467, EC 2.3.1.16). Catalysed by acetyl-CoA acyltransferase: fadA_2.
* 3,22-Dioxochol-4-en-24-oyl-CoA <=> 3-Oxopregnene-20-carboxyl-CoA. 3,22-Dioxochol-4-en-24-oyl-CoA + CoA <=> 3-Oxopregnene-20-carboxyl-CoA + Acetyl-CoA (R13471, EC 2.3.1.16). Catalysed by acetyl-CoA acyltransferase: fadA_2.
* 3-[(3aS,4S,5R,7aS)-5-Hydroxy-7a-methyl-1-oxooctahydro-1H-inden-4-yl]-3-oxopropanoyl-CoA <=> (3aS,4S,5R,7aS)-5-Hydroxy-7a-methyl-1-oxooctahydro-1H-indene-4-carboxyl-CoA + Acetyl-CoA. 3-[(3aS,4S,5R,7aS)-5-Hydroxy-7a-methyl-1-oxooctahydro-1H-inden-4-yl]-3-oxopropanoyl-CoA + CoA <=> (3aS,4S,5R,7aS)-5-Hydroxy-7a-methyl-1-oxooctahydro-1H-indene-4-carboxyl-CoA + Acetyl-CoA (R13479, EC 2.3.1.16). Catalysed by acetyl-CoA acyltransferase: fadA_2.
* 9-Carboxy-6-methyl-3,7-dioxononanoyl-CoA <=> 7-Carboxy-4-methyl-5-oxoheptanoyl-CoA. 9-Carboxy-6-methyl-3,7-dioxononanoyl-CoA + CoA <=> 7-Carboxy-4-methyl-5-oxoheptanoyl-CoA + Acetyl-CoA (R13483, EC 2.3.1.16). Catalysed by acetyl-CoA acyltransferase: fadA_2.
* Guanidine <=> Carboxyguanidine. ATP + Guanidine + HCO3- <=> ADP + Orthophosphate + Carboxyguanidine (R13626, EC 6.3.4.26). Catalysed by urea/guanidine carboxylase: RYU24_15530.

Other genes on the map:
* fdx_2 (RYU24_17620): ferredoxin, 2Fe-2S type, ISC system [K04755]
* ssuD_2 (RYU24_28810): dimethyl sulfone monooxygenase SfnG [K17228; EC 1.14.14.35]

Modules complete in this genome:
* Pentose phosphate pathway, non-oxidative phase, fructose-6P => ribose-5P (M00007)
* Benzoate degradation, benzoate => catechol / methylbenzoate => methylcatechol (M00551)
* Catechol ortho-cleavage, catechol => 3-oxoadipate (M00568)
* Phosphate acetyltransferase-acetate kinase pathway, acetyl-CoA => acetate (M00579)
* CAM (Crassulacean acid metabolism), dark (M00168)
* Methylcitrate cycle (M00982)
